One subsystem of SRR9274770.asm1 (Gibbons-Lab/2021_microbiome_course_data), a genome-scale metabolic model of an organism or community that the file does not name: 3 reactions and 3 genes.
The model file names no subsystems; reactions are grouped by the subsystem or pathway that their identifiers have in BiGG, VMH, KEGG or MetaCyc, so a group may be only a fragment of its pathway.

1. Adenosine 5'-phosphosulfate reductase;, EC 1.8.4.10
   Adenosine 5'-phosphosulfate + Reduced thioredoxin => AMP + 2 H+ + Sulfite + Oxidized thioredoxin  (cytosol)
   Genes: k79_205_25 or k79_277_77
   KEGG R07176; MetaNetX MNXR95901

2. Metanesulfonate reductase  NADPH2, EC 1.8.2.2
   Methanethiol + 3 H2O + 3 NADP+ <=> 4 H+ + Methanesulfonate + 3 NADPH  (cytosol)
   MetaNetX MNXR101743

3. Sulfite reductase (menaquinol) periplasmic
   2 H+ [periplasm] + 3 Menaquinol 8 [cytosol] + Sulfite [periplasm] => 3 H2O [periplasm] + Hydrogen sulfide [periplasm] + 3 Menaquinone 8 [cytosol]
   Genes: k79_61_25
   MetaNetX MNXR104651

Subsystem: Sulfur metabolism